A KEGG organism pathway
Organism: Alicycliphilus denitrificans BC (Prokaryotes > Bacteria > Betaproteobacteria > Alicycliphilus) (part 4 of 8)
Derived from the reference map by orthology, which does not show that the pathway is active here.

Reaction sequence 55
(2) (S)-1-Pyrroline-5-carboxylate <=> L-Glutamate 5-semialdehyde. L-Glutamate 5-semialdehyde <=> (S)-1-Pyrroline-5-carboxylate + H2O (R03314). Non-enzymatic.
(3) L-Glutamate 5-semialdehyde <=> L-Glutamate. L-Glutamate 5-semialdehyde + NADP+ + H2O <=> L-Glutamate + NADPH + H+ (R13148, EC 1.2.1.88). Catalysed by RHH-type transcriptional regulator, proline utilization regulon repressor / proline dehydrogenase / delta 1-pyrroline-5-carboxylate dehydrogenase: Alide_1775.

Reaction sequence 56
(1) UDP-glucose <=> UDP-glucuronate. UDP-glucose + H2O + 2 NAD+ <=> UDP-glucuronate + 2 NADH + 2 H+ (R00286, EC 1.1.1.22). Catalysed by UDPglucose 6-dehydrogenase: Alide_0481.
(2) UDP-glucuronate <=> UDP-D-galacturonate (R01385, EC 5.1.3.6). Catalysed by UDP-glucuronate 4-epimerase: Alide_0482.

Reaction sequence 57
(1) UDP-N-acetyl-alpha-D-glucosamine <=> UDP-N-acetyl-D-mannosamine (R00420, EC 5.1.3.14). Catalysed by UDP-N-acetylglucosamine 2-epimerase (non-hydrolysing): Alide_0748.
(2) UDP-N-acetyl-D-mannosamine <=> UDP-N-acetyl-D-mannosaminouronate. UDP-N-acetyl-D-mannosamine + 2 NAD+ + H2O <=> UDP-N-acetyl-D-mannosaminouronate + 2 NADH + 2 H+ (R03317, EC 1.1.1.336). Catalysed by UDP-N-acetyl-D-mannosaminuronic acid dehydrogenase: Alide_0749.

Reaction sequence 58 (genes listed for only part of it)
(1) UDP-N-acetyl-alpha-D-glucosamine <=> UDP-3-O-(3-hydroxytetradecanoyl)-N-acetylglucosamine. (3R)-3-Hydroxytetradecanoyl-[acyl-carrier protein] + UDP-N-acetyl-alpha-D-glucosamine <=> Acyl-carrier protein + UDP-3-O-(3-hydroxytetradecanoyl)-N-acetylglucosamine (R04567, EC 2.3.1.129). Catalysed by UDP-N-acetylglucosamine acyltransferase: Alide_1476.
(2) UDP-3-O-(3-hydroxytetradecanoyl)-N-acetylglucosamine <=> UDP-3-O-(3-hydroxytetradecanoyl)-D-glucosamine. UDP-3-O-(3-hydroxytetradecanoyl)-N-acetylglucosamine + H2O <=> UDP-3-O-(3-hydroxytetradecanoyl)-D-glucosamine + Acetate (R04587, EC 3.5.1.108). Catalysed by UDP-3-O-[3-hydroxymyristoyl] N-acetylglucosamine deacetylase: Alide_3693.
(3) UDP-3-O-(3-hydroxytetradecanoyl)-D-glucosamine <=> UDP-2,3-bis(3-hydroxytetradecanoyl)glucosamine. UDP-3-O-(3-hydroxytetradecanoyl)-D-glucosamine + (3R)-3-Hydroxytetradecanoyl-[acyl-carrier protein] <=> UDP-2,3-bis(3-hydroxytetradecanoyl)glucosamine + Acyl-carrier protein (R04550, EC 2.3.1.191). Catalysed by UDP-3-O-[3-hydroxymyristoyl] glucosamine N-acyltransferase: Alide_1474.
(4) UDP-2,3-bis(3-hydroxytetradecanoyl)glucosamine <=> Lipid X. UDP-2,3-bis(3-hydroxytetradecanoyl)glucosamine + H2O <=> UMP + Lipid X (R04549, EC 3.6.1.54). Catalysed by UDP-2,3-diacylglucosamine hydrolase: Alide_2114.
(5) UDP-2,3-bis(3-hydroxytetradecanoyl)glucosamine + Lipid X <=> Lipid A disaccharide. UDP-2,3-bis(3-hydroxytetradecanoyl)glucosamine + Lipid X <=> UDP + Lipid A disaccharide (R04606, EC 2.4.1.182). Catalysed by lipid-A-disaccharide synthase: Alide_1477.
(6) Lipid A disaccharide <=> 2,3,2'3'-Tetrakis(3-hydroxytetradecanoyl)-D-glucosaminyl-1,6-beta-D-glucosamine 1,4'-bisphosphate. ATP + Lipid A disaccharide <=> ADP + 2,3,2'3'-Tetrakis(3-hydroxytetradecanoyl)-D-glucosaminyl-1,6-beta-D-glucosamine 1,4'-bisphosphate (R04657, EC 2.7.1.130). Catalysed by tetraacyldisaccharide 4'-kinase: Alide_2627.
(7) 2,3,2'3'-Tetrakis(3-hydroxytetradecanoyl)-D-glucosaminyl-1,6-beta-D-glucosamine 1,4'-bisphosphate <=> 3-Deoxy-D-manno-octulosonyl-lipid IV(A). 2,3,2'3'-Tetrakis(3-hydroxytetradecanoyl)-D-glucosaminyl-1,6-beta-D-glucosamine 1,4'-bisphosphate + CMP-3-deoxy-D-manno-octulosonate <=> 3-Deoxy-D-manno-octulosonyl-lipid IV(A) + CMP (R04658, EC 2.4.99.12). Catalysed by 3-deoxy-D-manno-octulosonic-acid transferase: Alide_2591.
(8) 3-Deoxy-D-manno-octulosonyl-lipid IV(A) <=> KDO2-lipid IVA. 3-Deoxy-D-manno-octulosonyl-lipid IV(A) + CMP-3-deoxy-D-manno-octulosonate <=> KDO2-lipid IVA + CMP (R05074, EC 2.4.99.13). Catalysed by 3-deoxy-D-manno-octulosonic-acid transferase: Alide_2591.
(9) KDO2-lipid IVA <=> Lauroyl-KDO2-lipid IV(A). Dodecanoyl-[acyl-carrier protein] + KDO2-lipid IVA <=> Lauroyl-KDO2-lipid IV(A) + Acyl-carrier protein (R05146, EC 2.3.1.241). Catalysed by Kdo2-lipid IVA lauroyltransferase/acyltransferase: Alide_0822, Alide_0823.
(10) Lauroyl-KDO2-lipid IV(A) <=> KDO2-lipid A. Reaction R05075. No gene is listed for this step.

Reaction sequence 59 (genes listed for only part of it)
(1) L-Aspartate <=> 4-Phospho-L-aspartate. Reaction R00480 (Alide_2123), as in step 1 of reaction sequence 10.
(2) 4-Phospho-L-aspartate <=> L-Aspartate 4-semialdehyde. Reaction R02291 (Alide_3143), as in step 2 of reaction sequence 10.
(3) L-Aspartate 4-semialdehyde <=> L-Homoserine. Reaction R01773 (Alide_0015, Alide_3272), as in step 3 of reaction sequence 22. Alternatively: Reaction R01775 (Alide_0015, Alide_3272), as in step 3 of reaction sequence 22.
(4) L-Homoserine <=> O-Succinyl-L-homoserine. Succinyl-CoA + L-Homoserine <=> CoA + O-Succinyl-L-homoserine (R01777, EC 2.3.1.46). Catalysed by homoserine O-acetyltransferase/O-succinyltransferase: Alide_4391.
(5) O-Succinyl-L-homoserine <=> L-Cystathionine. Reaction R03260. No gene is listed for this step.
(6) From the product of step 3: L-Homoserine <=> O-Phospho-L-homoserine. Reaction R01771 (Alide_1291), as in step 4 of reaction sequence 22.
(7) O-Phospho-L-homoserine <=> L-Cystathionine. Reaction R13363. No gene is listed for this step.
(8) L-Cystathionine <=> L-Homocysteine. L-Cystathionine + H2O <=> L-Homocysteine + Ammonia + Pyruvate (R01286, EC 4.4.1.13). Catalysed by cysteine-S-conjugate beta-lyase: Alide_2546.
(9) L-Homocysteine <=> L-Methionine. 5-Methyltetrahydrofolate + L-Homocysteine <=> Tetrahydrofolate + L-Methionine (R00946, EC 2.1.1.13). Catalysed by 5-methyltetrahydrofolate--homocysteine methyltransferase: Alide_0117, Alide_0204. Alternatively: 5-Methyltetrahydropteroyltri-L-glutamate + L-Homocysteine <=> Tetrahydropteroyltri-L-glutamate + L-Methionine (R04405, EC 2.1.1.14). Catalysed by 5-methyltetrahydropteroyltriglutamate--homocysteine methyltransferase: Alide_1896.

Reaction sequence 60 (genes listed for only part of it)
(1) Acetyl-CoA <=> Pyruvate. Reaction R01196 or R10866. No gene is listed for this step.
(2) Pyruvate <=> Phosphoenolpyruvate. ATP + Pyruvate + H2O <=> AMP + Phosphoenolpyruvate + Orthophosphate (R00199, EC 2.7.9.2). Catalysed by pyruvate, water dikinase: Alide_2797.
(3) Phosphoenolpyruvate <=> Oxaloacetate. Orthophosphate + Oxaloacetate <=> H2O + Phosphoenolpyruvate + CO2 (R00345, EC 4.1.1.31). Catalysed by phosphoenolpyruvate carboxylase: Alide_2810.
(4) Oxaloacetate <=> (S)-Malate. Reaction R00342 (Alide_1963), as in step 10 of reaction sequence 5.
(5) (S)-Malate <=> Fumarate. Reaction R01082 (Alide_1141, Alide_1142), as in step 9 of reaction sequence 5.
(6) Fumarate <=> Succinate. Reaction R02164 (Alide_1959, Alide_1958, Alide_1961, Alide_1960), as in step 8 of reaction sequence 5.
(7) Succinate <=> Succinyl-CoA. Reaction R00405 (Alide_4265, Alide_4266), as in step 7 of reaction sequence 5.
(8) Succinyl-CoA <=> 2-Oxoglutarate. Reaction R01197. No gene is listed for this step.
(9) 2-Oxoglutarate <=> Isocitrate. Reaction R00267 (Alide_2620, Alide_2622), as in step 3 of reaction sequence 5.
(10) Isocitrate <=> cis-Aconitate. Reaction R01900 (Alide_3071, Alide_3460, Alide_1966), as in step 2 of reaction sequence 5.
(11) cis-Aconitate <=> Citrate. Reaction R01325 (Alide_3071, Alide_3460, Alide_1966), as in step 2 of reaction sequence 5.
(12) Citrate <=> (3S)-Citryl-CoA. Reaction R01322. No gene is listed for this step.
(13) (3S)-Citryl-CoA <=> Oxaloacetate + Acetyl-CoA. Reaction R00354. No gene is listed for this step.

Reaction sequence 61 (genes listed for only part of it)
(1) Malonyl-[acyl-carrier protein] <=> Malonyl-[acp] methyl ester. S-Adenosyl-L-methionine + Malonyl-[acyl-carrier protein] <=> S-Adenosyl-L-homocysteine + Malonyl-[acp] methyl ester (R09543, EC 2.1.1.197). Catalysed by malonyl-CoA O-methyltransferase: Alide_3489.
(2) Malonyl-[acp] methyl ester <=> 3-Ketoglutaryl-[acp] methyl ester. Malonyl-[acp] methyl ester + Malonyl-[acyl-carrier protein] <=> 3-Ketoglutaryl-[acp] methyl ester + CO2 + Acyl-carrier protein (R10115, EC 2.3.1.179, 2.3.1.41). Catalysed by 3-oxoacyl-[acyl-carrier-protein] synthase I: Alide_0620; 3-oxoacyl-[acyl-carrier-protein] synthase II: Alide_3182.
(3) 3-Ketoglutaryl-[acp] methyl ester <=> 3-Hydroxyglutaryl-[acp] methyl ester. 3-Ketoglutaryl-[acp] methyl ester + NADPH + H+ <=> 3-Hydroxyglutaryl-[acp] methyl ester + NADP+ (R10116, EC 1.1.1.100). Catalysed by 3-oxoacyl-[acyl-carrier protein] reductase: Alide_1161, Alide_1814, Alide_2937, Alide_3184, Alide_3302, Alide_3455, Alide_3697, Alide_4196.
(4) 3-Hydroxyglutaryl-[acp] methyl ester <=> Enoylglutaryl-[acp] methyl ester. 3-Hydroxyglutaryl-[acp] methyl ester <=> Enoylglutaryl-[acp] methyl ester + H2O (R10117, EC 4.2.1.59). Catalysed by 3-hydroxyacyl-[acyl-carrier-protein] dehydratase: Alide_1475.
(5) Enoylglutaryl-[acp] methyl ester <=> Glutaryl-[acp] methyl ester. Enoylglutaryl-[acp] methyl ester + NADPH + H+ <=> Glutaryl-[acp] methyl ester + NADP+ (R10118, EC 1.3.1.10). Catalysed by enoyl-[acyl-carrier protein] reductase I: Alide_2682.
(6) Glutaryl-[acp] methyl ester <=> 3-Ketopimeloyl-[acp] methyl ester. Glutaryl-[acp] methyl ester + Malonyl-[acyl-carrier protein] <=> 3-Ketopimeloyl-[acp] methyl ester + CO2 + Acyl-carrier protein (R10119, EC 2.3.1.179, 2.3.1.41). Catalysed by 3-oxoacyl-[acyl-carrier-protein] synthase I: Alide_0620; 3-oxoacyl-[acyl-carrier-protein] synthase II: Alide_3182.
(7) 3-Ketopimeloyl-[acp] methyl ester <=> 3-Hydroxypimeloyl-[acp] methyl ester. 3-Ketopimeloyl-[acp] methyl ester + NADPH + H+ <=> 3-Hydroxypimeloyl-[acp] methyl ester + NADP+ (R10120, EC 1.1.1.100). Catalysed by 3-oxoacyl-[acyl-carrier protein] reductase: Alide_1161, Alide_1814, Alide_2937, Alide_3184, Alide_3302, Alide_3455, Alide_3697, Alide_4196.
(8) 3-Hydroxypimeloyl-[acp] methyl ester <=> Enoylpimeloyl-[acp] methyl ester. 3-Hydroxypimeloyl-[acp] methyl ester <=> Enoylpimeloyl-[acp] methyl ester + H2O (R10121, EC 4.2.1.59). Catalysed by 3-hydroxyacyl-[acyl-carrier-protein] dehydratase: Alide_1475.
(9) Enoylpimeloyl-[acp] methyl ester <=> Pimeloyl-[acyl-carrier protein] methyl ester. Enoylpimeloyl-[acp] methyl ester + NADPH + H+ <=> Pimeloyl-[acyl-carrier protein] methyl ester + NADP+ (R10122, EC 1.3.1.10). Catalysed by enoyl-[acyl-carrier protein] reductase I: Alide_2682.
(10) Pimeloyl-[acyl-carrier protein] methyl ester <=> Pimeloyl-[acyl-carrier protein]. Reaction R09725. No gene is listed for this step.

Reaction sequence 62 (genes listed for only part of it)
(1) beta-D-Glucose 6-phosphate <=> D-Glucono-1,5-lactone 6-phosphate. Reaction R02736 or R10907. No gene is listed for this step.
(2) D-Glucono-1,5-lactone 6-phosphate <=> 6-Phospho-D-gluconate. D-Glucono-1,5-lactone 6-phosphate + H2O <=> 6-Phospho-D-gluconate (R02035, EC 3.1.1.31). Catalysed by 6-phosphogluconolactonase: Alide_3463.
(3) 6-Phospho-D-gluconate <=> D-Ribulose 5-phosphate. Reaction R01528 or R10221. No gene is listed for this step.
(4) D-Ribulose 5-phosphate <=> D-Xylulose 5-phosphate. Reaction R01529 (Alide_4056), as in step 4 of reaction sequence 29.
(5) From the product of step 3: D-Ribulose 5-phosphate <=> D-Ribose 5-phosphate. Reaction R01056 (Alide_2220), as in step 5 of reaction sequence 29.
(6) D-Ribose 5-phosphate + D-Xylulose 5-phosphate <=> Sedoheptulose 7-phosphate + D-Glyceraldehyde 3-phosphate. Reaction R01641 (Alide_2368, Alide_2369, Alide_2375, Alide_4169), as in step 3 of reaction sequence 29.
(7) Sedoheptulose 7-phosphate + D-Glyceraldehyde 3-phosphate <=> D-Erythrose 4-phosphate + D-Fructose 6-phosphate. Reaction R08575 (Alide_0816), as in step 2 of reaction sequence 29.
(8) D-Erythrose 4-phosphate + D-Xylulose 5-phosphate <=> D-Fructose 6-phosphate + D-Glyceraldehyde 3-phosphate. Reaction R01067 (Alide_2368, Alide_2369, Alide_2375, Alide_4169), as in step 1 of reaction sequence 29.
(9) D-Fructose 6-phosphate <=> alpha-D-Glucose 6-phosphate. Reaction R13199 (Alide_0817), as in step 2 of reaction sequence 9.
(10) alpha-D-Glucose 6-phosphate <=> beta-D-Glucose 6-phosphate (R02739, EC 5.3.1.9). Catalysed by glucose-6-phosphate isomerase: Alide_0817.

Reaction sequence 63 (genes listed for only part of it)
(1) D-Glyceraldehyde 3-phosphate + Pyruvate <=> 1-Deoxy-D-xylulose 5-phosphate. Pyruvate + D-Glyceraldehyde 3-phosphate <=> 1-Deoxy-D-xylulose 5-phosphate + CO2 (R05636, EC 2.2.1.7). Catalysed by 1-deoxy-D-xylulose-5-phosphate synthase: Alide_1116.
(2) 1-Deoxy-D-xylulose 5-phosphate <=> 2-C-Methyl-D-erythritol 4-phosphate. 2-C-Methyl-D-erythritol 4-phosphate + NADP+ <=> 1-Deoxy-D-xylulose 5-phosphate + NADPH + H+ (R05688, EC 1.1.1.267). Catalysed by 1-deoxy-D-xylulose-5-phosphate reductoisomerase: Alide_1470.
(3) 2-C-Methyl-D-erythritol 4-phosphate <=> 4-(Cytidine 5'-diphospho)-2-C-methyl-D-erythritol. 2-C-Methyl-D-erythritol 4-phosphate + CTP <=> 4-(Cytidine 5'-diphospho)-2-C-methyl-D-erythritol + Diphosphate (R05633, EC 2.7.7.60). Catalysed by 2-C-methyl-D-erythritol 4-phosphate cytidylyltransferase: Alide_1310.
(4) 4-(Cytidine 5'-diphospho)-2-C-methyl-D-erythritol <=> 2-Phospho-4-(cytidine 5'-diphospho)-2-C-methyl-D-erythritol. 4-(Cytidine 5'-diphospho)-2-C-methyl-D-erythritol + ATP <=> 2-Phospho-4-(cytidine 5'-diphospho)-2-C-methyl-D-erythritol + ADP (R05634, EC 2.7.1.148). Catalysed by 4-diphosphocytidyl-2-C-methyl-D-erythritol kinase: Alide_0983.
(5) 2-Phospho-4-(cytidine 5'-diphospho)-2-C-methyl-D-erythritol <=> 2-C-Methyl-D-erythritol 2,4-cyclodiphosphate. 2-Phospho-4-(cytidine 5'-diphospho)-2-C-methyl-D-erythritol <=> 2-C-Methyl-D-erythritol 2,4-cyclodiphosphate + CMP (R05637, EC 4.6.1.12). Catalysed by 2-C-methyl-D-erythritol 2,4-cyclodiphosphate synthase: Alide_1311.
(6) 2-C-Methyl-D-erythritol 2,4-cyclodiphosphate <=> 1-Hydroxy-2-methyl-2-butenyl 4-diphosphate. 2-C-Methyl-D-erythritol 2,4-cyclodiphosphate + 2 Reduced ferredoxin <=> 1-Hydroxy-2-methyl-2-butenyl 4-diphosphate + H2O + 2 Oxidized ferredoxin (R08689, EC 1.17.7.1). Catalysed by (E)-4-hydroxy-3-methylbut-2-enyl-diphosphate synthase: Alide_3037. Alternatively: 1-Hydroxy-2-methyl-2-butenyl 4-diphosphate + H2O + Oxidized flavodoxin <=> 2-C-Methyl-D-erythritol 2,4-cyclodiphosphate + Reduced flavodoxin (R10859, EC 1.17.7.3). Catalysed by (E)-4-hydroxy-3-methylbut-2-enyl-diphosphate synthase: Alide_3037.
(7) 1-Hydroxy-2-methyl-2-butenyl 4-diphosphate <=> Isopentenyl diphosphate. 1-Hydroxy-2-methyl-2-butenyl 4-diphosphate + 2 Reduced ferredoxin + 2 H+ <=> Isopentenyl diphosphate + 2 Oxidized ferredoxin + H2O (R05884, EC 1.17.7.4). Catalysed by 4-hydroxy-3-methylbut-2-en-1-yl diphosphate reductase: Alide_3363.
(8) Isopentenyl diphosphate <=> Dimethylallyl diphosphate. Reaction R01123. No gene is listed for this step.

Reaction sequence 64 (genes listed for only part of it)
(1) Chorismate <=> 4-Hydroxybenzoate. Reaction R01302. No gene is listed for this step.
(2) 4-Hydroxybenzoate + all-trans-Polyprenyl diphosphate <=> 4-Hydroxy-3-polyprenylbenzoate. all-trans-Polyprenyl diphosphate + 4-Hydroxybenzoate <=> 4-Hydroxy-3-polyprenylbenzoate + Diphosphate (R05000, EC 2.5.1.39). Catalysed by 4-hydroxybenzoate polyprenyltransferase: Alide_3979.
(3) 4-Hydroxy-3-polyprenylbenzoate <=> 2-Polyprenylphenol. 2-Polyprenylphenol + CO2 <=> 4-Hydroxy-3-polyprenylbenzoate (R04985, EC 4.1.1.98). Catalysed by 4-hydroxy-3-polyprenylbenzoate decarboxylase: Alide_3135; flavin prenyltransferase: Alide_3134.
(4) 2-Polyprenylphenol <=> 2-Polyprenyl-6-hydroxyphenol. 2-Polyprenylphenol + Prephenate + Acceptor <=> 2-Polyprenyl-6-hydroxyphenol + Phenylpyruvate + CO2 + Reduced acceptor (R13439, EC 1.97.1.15). Catalysed by 2-(all-trans-polyprenyl)phenol 6-hydroxylase (prephenate) UbiU: Alide_3130; 2-(all-trans-polyprenyl)phenol 6-hydroxylase (prephenate) UbiV: Alide_3131.
(5) 2-Polyprenyl-6-hydroxyphenol <=> 2-Polyprenyl-6-methoxyphenol. 2-Polyprenyl-6-hydroxyphenol + S-Adenosyl-L-methionine <=> 2-Polyprenyl-6-methoxyphenol + S-Adenosyl-L-homocysteine (R08769, EC 2.1.1.222). Catalysed by 2-polyprenyl-6-hydroxyphenyl methylase / 3-demethylubiquinone-9 3-methyltransferase: Alide_1857.
(6) 2-Polyprenyl-6-methoxyphenol <=> 2-Methoxy-6-all-trans-polyprenyl-1,4-benzoquinol. 2-Polyprenyl-6-methoxyphenol + Prephenate + Acceptor <=> 2-Methoxy-6-all-trans-polyprenyl-1,4-benzoquinol + Phenylpyruvate + CO2 + Reduced acceptor (R13440, EC 1.97.1.15). Catalysed by 2-(all-trans-polyprenyl)phenol 6-hydroxylase (prephenate) UbiU: Alide_3130; 2-(all-trans-polyprenyl)phenol 6-hydroxylase (prephenate) UbiV: Alide_3131.
(7) 2-Methoxy-6-all-trans-polyprenyl-1,4-benzoquinol <=> 5-Methoxy-2-methyl-3-(all-trans-polyprenyl)benzene-1,4-diol. S-Adenosyl-L-methionine + 2-Methoxy-6-all-trans-polyprenyl-1,4-benzoquinol <=> S-Adenosyl-L-homocysteine + 5-Methoxy-2-methyl-3-(all-trans-polyprenyl)benzene-1,4-diol (R09737, EC 2.1.1.201). Catalysed by demethylmenaquinone methyltransferase / 2-methoxy-6-polyprenyl-1,4-benzoquinol methylase: Alide_0953.
(8) 5-Methoxy-2-methyl-3-(all-trans-polyprenyl)benzene-1,4-diol <=> 3-Demethylubiquinol. 5-Methoxy-2-methyl-3-(all-trans-polyprenyl)benzene-1,4-diol + Prephenate + Acceptor <=> 3-Demethylubiquinol + Phenylpyruvate + CO2 + Reduced acceptor (R13441, EC 1.97.1.15). Catalysed by 2-(all-trans-polyprenyl)phenol 6-hydroxylase (prephenate) UbiU: Alide_3130; 2-(all-trans-polyprenyl)phenol 6-hydroxylase (prephenate) UbiV: Alide_3131.
(9) 3-Demethylubiquinol <=> Ubiquinol. S-Adenosyl-L-methionine + 3-Demethylubiquinol <=> S-Adenosyl-L-homocysteine + Ubiquinol (R12657, EC 2.1.1.64). Catalysed by 2-polyprenyl-6-hydroxyphenyl methylase / 3-demethylubiquinone-9 3-methyltransferase: Alide_1857.

Reaction sequence 65 (genes listed for only part of it)
(1) Glycine <=> L-Serine. 5,10-Methylenetetrahydrofolate + Glycine + H2O <=> Tetrahydrofolate + L-Serine (R00945, EC 2.1.2.1). Catalysed by glycine hydroxymethyltransferase: Alide_1929.
(2) L-Serine <=> Hydroxypyruvate. Reaction R00588. No gene is listed for this step.
(3) Hydroxypyruvate <=> D-Glycerate. D-Glycerate + NAD+ <=> Hydroxypyruvate + NADH + H+ (R01388, EC 1.1.1.29, 1.1.1.81). Catalysed by glycerate dehydrogenase: Alide_0994, Alide_2376; glyoxylate/hydroxypyruvate/2-ketogluconate reductase: Alide_1537; glyoxylate/hydroxypyruvate reductase: Alide_3796.
(4) D-Glycerate <=> 2-Phospho-D-glycerate. D-Glycerate + ATP <=> 2-Phospho-D-glycerate + ADP (R08572, EC 2.7.1.165). Catalysed by glycerate 2-kinase: Alide_3101.
(5) 2-Phospho-D-glycerate <=> Phosphoenolpyruvate. Reaction R00658 (Alide_1091), as in step 9 of reaction sequence 9.
(6) Phosphoenolpyruvate <=> Oxaloacetate. Reaction R00345 (Alide_2810), as in step 3 of reaction sequence 60.
(7) Oxaloacetate <=> (S)-Malate. Reaction R00342 (Alide_1963), as in step 10 of reaction sequence 5.
(8) (S)-Malate <=> L-Malyl-CoA. Reaction R01256. No gene is listed for this step.
(9) L-Malyl-CoA <=> Glyoxylate. Reaction R00473. No gene is listed for this step.
(10) Glyoxylate <=> Glycine. Reaction R00588. No gene is listed for this step.

Reaction sequence 66
(1) L-Glutamine <=> Carbamoyl phosphate. 2 ATP + L-Glutamine + HCO3- + H2O <=> 2 ADP + Orthophosphate + L-Glutamate + Carbamoyl phosphate (R00575, EC 6.3.5.5). Catalysed by carbamoyl-phosphate synthase large subunit: Alide_2504; carbamoyl-phosphate synthase small subunit: Alide_2505.
(2) Carbamoyl phosphate <=> N-Carbamoyl-L-aspartate. Carbamoyl phosphate + L-Aspartate <=> Orthophosphate + N-Carbamoyl-L-aspartate (R01397, EC 2.1.3.2). Catalysed by aspartate carbamoyltransferase catalytic subunit: Alide_3625.
(3) N-Carbamoyl-L-aspartate <=> (S)-Dihydroorotate. (S)-Dihydroorotate + H2O <=> N-Carbamoyl-L-aspartate (R01993, EC 3.5.2.3). Catalysed by dihydroorotase: Alide_3624, Alide_3779.
(4) (S)-Dihydroorotate <=> Orotate. (S)-Dihydroorotate + Quinone <=> Orotate + Hydroquinone (R01868, EC 1.3.5.2). Catalysed by dihydroorotate dehydrogenase: Alide_2219.
(5) Orotate + 5-Phospho-alpha-D-ribose 1-diphosphate <=> Orotidine 5'-phosphate. Orotidine 5'-phosphate + Diphosphate <=> Orotate + 5-Phospho-alpha-D-ribose 1-diphosphate (R01870, EC 2.4.2.10). Catalysed by orotate phosphoribosyltransferase: Alide_0371.
(6) Orotidine 5'-phosphate <=> UMP. Orotidine 5'-phosphate <=> UMP + CO2 (R00965, EC 4.1.1.23). Catalysed by orotidine-5'-phosphate decarboxylase: Alide_4279.

Reaction sequence 67 (genes listed for only part of it)
(1) Phenylacetic acid <=> Phenylacetyl-CoA. ATP + Phenylacetic acid + CoA <=> AMP + Diphosphate + Phenylacetyl-CoA (R02539, EC 6.2.1.30). Catalysed by phenylacetate-CoA ligase: Alide_2889.
(2) Phenylacetyl-CoA <=> 2-(1,2-Epoxy-1,2-dihydrophenyl)acetyl-CoA. Reaction R09838. No gene is listed for this step.
(3) 2-(1,2-Epoxy-1,2-dihydrophenyl)acetyl-CoA <=> 2-Oxepin-2(3H)-ylideneacetyl-CoA (R09837, EC 5.3.3.18). Catalysed by 2-(1,2-epoxy-1,2-dihydrophenyl)acetyl-CoA isomerase: Alide_0166, Alide_3289, Alide_3914.
(4) 2-Oxepin-2(3H)-ylideneacetyl-CoA <=> 3-Oxo-5,6-dehydrosuberyl-CoA semialdehyde. Reaction R09836. No gene is listed for this step.
(5) 3-Oxo-5,6-dehydrosuberyl-CoA semialdehyde <=> 3-Oxo-5,6-dehydrosuberyl-CoA. Reaction R09820. No gene is listed for this step.
(6) 3-Oxo-5,6-dehydrosuberyl-CoA <=> 5-Carboxy-2-pentenoyl-CoA. 3-Oxo-5,6-dehydrosuberyl-CoA + CoA <=> 5-Carboxy-2-pentenoyl-CoA + Acetyl-CoA (R09839, EC 2.3.1.223). Catalysed by 2-(1,2-epoxy-1,2-dihydrophenyl)acetyl-CoA isomerase: Alide_0166, Alide_3289, Alide_3914.
(7) 5-Carboxy-2-pentenoyl-CoA <=> (3S)-3-Hydroxyadipyl-CoA. 5-Carboxy-2-pentenoyl-CoA + H2O <=> (3S)-3-Hydroxyadipyl-CoA (R06942, EC 4.2.1.17). Catalysed by enoyl-CoA hydratase: Alide_3652.
(8) (3S)-3-Hydroxyadipyl-CoA <=> 3-Oxoadipyl-CoA. (3S)-3-Hydroxyadipyl-CoA + NAD+ <=> 3-Oxoadipyl-CoA + NADH + H+ (R06941, EC 1.1.1.157). Catalysed by 3-hydroxybutyryl-CoA dehydrogenase: Alide_0560, Alide_1780.
(9) 3-Oxoadipyl-CoA <=> Succinyl-CoA. Succinyl-CoA + Acetyl-CoA <=> CoA + 3-Oxoadipyl-CoA (R00829, EC 2.3.1.16). Catalysed by acetyl-CoA acyltransferase: Alide_0140, Alide_0678.

Reaction sequence 68 (genes listed for only part of it)
(1) Sulfur-carrier protein <=> Adenylyl-[sulfur-carrier protein]. Reaction R07459. No gene is listed for this step.
(2) Adenylyl-[sulfur-carrier protein] <=> Thiocarboxy-[sulfur-carrier protein]. Reaction R07461. No gene is listed for this step.
(3) New starting compound: Glycine <=> Iminoglycine. Glycine + Oxygen <=> Iminoglycine + Hydrogen peroxide (R07463, EC 1.4.3.19). Catalysed by glycine oxidase: Alide_1785.
(4) 1-Deoxy-D-xylulose 5-phosphate + Iminoglycine + Thiocarboxy-[sulfur-carrier protein] <=> 2-[(2R,5Z)-2-Carboxy-4-methylthiazol-5(2H)-ylidene]ethyl phosphate. 1-Deoxy-D-xylulose 5-phosphate + Iminoglycine + Thiocarboxy-[sulfur-carrier protein] <=> 2-[(2R,5Z)-2-Carboxy-4-methylthiazol-5(2H)-ylidene]ethyl phosphate + Sulfur-carrier protein + 2 H2O (R10247, EC 2.8.1.10). Catalysed by thiazole synthase: Alide_1783.
(5) 2-[(2R,5Z)-2-Carboxy-4-methylthiazol-5(2H)-ylidene]ethyl phosphate <=> 2-(2-Carboxy-4-methylthiazol-5-yl)ethyl phosphate. Reaction R09977. No gene is listed for this step.
(6) New starting compound: Aminoimidazole ribotide <=> 4-Amino-2-methyl-5-(phosphooxymethyl)pyrimidine. Aminoimidazole ribotide + S-Adenosyl-L-methionine <=> 4-Amino-2-methyl-5-(phosphooxymethyl)pyrimidine + 5'-Deoxyadenosine + L-Methionine + Formate + CO (R03472, EC 4.1.99.17). Catalysed by phosphomethylpyrimidine synthase: Alide_3691.
(7) 4-Amino-2-methyl-5-(phosphooxymethyl)pyrimidine <=> 4-Amino-5-hydroxymethyl-2-methylpyrimidine diphosphate. ATP + 4-Amino-2-methyl-5-(phosphooxymethyl)pyrimidine <=> ADP + 4-Amino-5-hydroxymethyl-2-methylpyrimidine diphosphate (R04509, EC 2.7.4.7). Catalysed by hydroxymethylpyrimidine/phosphomethylpyrimidine kinase: Alide_1786, Alide_3635.
(8) 4-Amino-5-hydroxymethyl-2-methylpyrimidine diphosphate + 2-(2-Carboxy-4-methylthiazol-5-yl)ethyl phosphate <=> Thiamin monophosphate. 4-Amino-5-hydroxymethyl-2-methylpyrimidine diphosphate + 2-(2-Carboxy-4-methylthiazol-5-yl)ethyl phosphate <=> Thiamin monophosphate + Diphosphate + CO2 (R10712, EC 2.5.1.3). Catalysed by thiamine-phosphate pyrophosphorylase: Alide_1782.
(9) Thiamin monophosphate <=> Thiamin diphosphate. ATP + Thiamin monophosphate <=> ADP + Thiamin diphosphate (R00617, EC 2.7.4.16). Catalysed by thiamine-monophosphate kinase: Alide_4061.

Reaction sequence 69 (genes listed for only part of it)
(1) GTP <=> Formamidopyrimidine nucleoside triphosphate. Reaction R00428 (Alide_0964), as in step 1 of reaction sequence 4.
(2) Formamidopyrimidine nucleoside triphosphate <=> 2,5-Diaminopyrimidine nucleoside triphosphate. Reaction R05046 (Alide_0964), as in step 2 of reaction sequence 4.
(3) 2,5-Diaminopyrimidine nucleoside triphosphate <=> 2,5-Diamino-6-(5'-triphosphoryl-3',4'-trihydroxy-2'-oxopentyl)-amino-4-oxopyrimidine. Reaction R05048 (Alide_0964), as in step 3 of reaction sequence 4.
(4) 2,5-Diamino-6-(5'-triphosphoryl-3',4'-trihydroxy-2'-oxopentyl)-amino-4-oxopyrimidine <=> 7,8-Dihydroneopterin 3'-triphosphate. Reaction R04639 (Alide_0964), as in step 4 of reaction sequence 4.
(5) 7,8-Dihydroneopterin 3'-triphosphate <=> 6-Carboxy-5,6,7,8-tetrahydropterin. Reaction R09959. No gene is listed for this step.
(6) 6-Carboxy-5,6,7,8-tetrahydropterin <=> 7-Carboxy-7-carbaguanine. Reaction R10002. No gene is listed for this step.
(7) 7-Carboxy-7-carbaguanine <=> 7-Cyano-7-carbaguanine. 2 ATP + Ammonia + 7-Carboxy-7-carbaguanine <=> 2 AMP + 2 Diphosphate + 7-Cyano-7-carbaguanine (R09978, EC 6.3.4.20). Catalysed by 7-cyano-7-deazaguanine synthase: Alide_1501.
(8) 7-Cyano-7-carbaguanine <=> 7-Aminomethyl-7-carbaguanine. 7-Aminomethyl-7-carbaguanine + 2 NADP+ <=> 7-Cyano-7-carbaguanine + 2 NADPH + 2 H+ (R07605, EC 1.7.1.13). Catalysed by 7-cyano-7-deazaguanine reductase: Alide_3199.

Reaction sequence 70
(1) L-Aspartate <=> Iminoaspartate. L-Aspartate + Oxygen <=> Iminoaspartate + Hydrogen peroxide (R00481, EC 1.4.3.16). Catalysed by L-aspartate oxidase: Alide_3420.
(2) Iminoaspartate <=> Quinolinate. Quinolinate + 2 H2O + Orthophosphate <=> Iminoaspartate + Glycerone phosphate (R04292, EC 2.5.1.72). Catalysed by quinolinate synthase: Alide_3423.
(3) Quinolinate <=> Nicotinate D-ribonucleotide. Nicotinate D-ribonucleotide + Diphosphate + CO2 <=> Quinolinate + 5-Phospho-alpha-D-ribose 1-diphosphate (R03348, EC 2.4.2.19). Catalysed by nicotinate-nucleotide pyrophosphorylase (carboxylating): Alide_3424.
(4) Nicotinate D-ribonucleotide <=> Deamino-NAD+. ATP + Nicotinate D-ribonucleotide <=> Diphosphate + Deamino-NAD+ (R03005, EC 2.7.7.1). Catalysed by bifunctional NMN adenylyltransferase/nudix hydrolase: Alide_0820.
(5) Deamino-NAD+ <=> NAD+. ATP + Deamino-NAD+ + L-Glutamine + H2O <=> AMP + Diphosphate + NAD+ + L-Glutamate (R00257, EC 6.3.5.1). Catalysed by NAD+ synthase (glutamine-hydrolysing): Alide_1753.

Reaction sequence 71 (genes listed for only part of it)
(1) D-Erythrose 4-phosphate <=> 4-Phospho-D-erythronate. Reaction R01825. No gene is listed for this step.
(2) 4-Phospho-D-erythronate <=> 2-Oxo-3-hydroxy-4-phosphobutanoate. Reaction R04210. No gene is listed for this step.
(3) 2-Oxo-3-hydroxy-4-phosphobutanoate <=> O-Phospho-4-hydroxy-L-threonine. O-Phospho-4-hydroxy-L-threonine + 2-Oxoglutarate <=> 2-Oxo-3-hydroxy-4-phosphobutanoate + L-Glutamate (R05085, EC 2.6.1.52). Catalysed by phosphoserine aminotransferase: Alide_1854.
(4) O-Phospho-4-hydroxy-L-threonine <=> 2-Amino-3-oxo-4-phosphonooxybutyrate. O-Phospho-4-hydroxy-L-threonine + NAD+ <=> 2-Amino-3-oxo-4-phosphonooxybutyrate + NADH + H+ (R05681, EC 1.1.1.262). Catalysed by 4-hydroxythreonine-4-phosphate dehydrogenase: Alide_0901.
(5) 2-Amino-3-oxo-4-phosphonooxybutyrate <=> 3-Amino-2-oxopropyl phosphate. 2-Amino-3-oxo-4-phosphonooxybutyrate <=> 3-Amino-2-oxopropyl phosphate + CO2 (R07406, EC 1.1.1.262). Catalysed by 4-hydroxythreonine-4-phosphate dehydrogenase: Alide_0901.
(6) 3-Amino-2-oxopropyl phosphate <=> Pyridoxine phosphate. 3-Amino-2-oxopropyl phosphate + 1-Deoxy-D-xylulose 5-phosphate <=> Pyridoxine phosphate + Orthophosphate + 2 H2O (R05838, EC 2.6.99.2). Catalysed by pyridoxine 5-phosphate synthase: Alide_3170.
(7) Pyridoxine phosphate <=> Pyridoxal phosphate. Pyridoxine phosphate + Oxygen <=> Hydrogen peroxide + Pyridoxal phosphate (R00278, EC 1.4.3.5). Catalysed by pyridoxamine 5'-phosphate oxidase: Alide_1591.

Reaction sequence 72
(1) Nitrate <=> Nitrite. Reaction R00798 (Alide_0508, Alide_0509, Alide_2393, Alide_0511), as in step 1 of reaction sequence 47.
(2) Nitrite <=> Nitric oxide. Nitric oxide + H2O + Ferricytochrome c <=> Nitrite + Ferrocytochrome c + H+ (R00783, EC 1.7.2.1). Catalysed by nitrite reductase (NO-forming) / hydroxylamine reductase: Alide_2162. Alternatively: Nitric oxide + H2O + Oxidized azurin <=> Nitrite + Reduced azurin + H+ (R00785, EC 1.7.2.1). Catalysed by nitrite reductase (NO-forming) / hydroxylamine reductase: Alide_2162.
(3) Nitric oxide <=> Nitrous oxide. 2 Nitric oxide + 2 Ferrocytochrome c + 2 H+ <=> Nitrous oxide + 2 Ferricytochrome c + H2O (R00294, EC 1.7.2.5). Catalysed by nitric oxide reductase subunit B: Alide_0128.
(4) Nitrous oxide <=> Nitrogen. Nitrogen + 2 Ferricytochrome c + H2O <=> Nitrous oxide + 2 Ferrocytochrome c + 2 H+ (R02804, EC 1.7.2.4). Catalysed by nitrous-oxide reductase: Alide_3077.

Reaction sequence 73 (genes listed for only part of it)
(1) L-Tyrosine <=> 3-(4-Hydroxyphenyl)pyruvate. Reaction R00734 (Alide_0996, Alide_1731, Alide_0877, Alide_1209, Alide_3245, Alide_2205), as in step 3 of reaction sequence 45.
(2) 3-(4-Hydroxyphenyl)pyruvate <=> Homogentisate. 3-(4-Hydroxyphenyl)pyruvate + Oxygen <=> Homogentisate + CO2 (R02521, EC 1.13.11.27). Catalysed by 4-hydroxyphenylpyruvate dioxygenase: Alide_0626.
(3) Homogentisate <=> 4-Maleylacetoacetate. Reaction R02519. No gene is listed for this step.
(4) 4-Maleylacetoacetate <=> 4-Fumarylacetoacetate (R03181, EC 5.2.1.2). Catalysed by maleylacetoacetate isomerase: Alide_1765, Alide_2258.
(5) 4-Fumarylacetoacetate <=> Acetoacetate + Fumarate. Acetoacetate + Fumarate <=> 4-Fumarylacetoacetate + H2O (R01364, EC 3.7.1.2). Catalysed by fumarylacetoacetate (FAA) hydrolase: Alide_0519, Alide_1766.

Reaction sequence 74
(1) L-Valine <=> 3-Methyl-2-oxobutanoic acid. Reaction R01214 (Alide_0297), as in step 5 of reaction sequence 6.
(2) 3-Methyl-2-oxobutanoic acid <=> 2-Dehydropantoate. 5,10-Methylenetetrahydrofolate + 3-Methyl-2-oxobutanoic acid + H2O <=> Tetrahydrofolate + 2-Dehydropantoate (R01226, EC 2.1.2.11). Catalysed by 3-methyl-2-oxobutanoate hydroxymethyltransferase: Alide_3426.

This pathway is Metabolic pathways - Alicycliphilus denitrificans BC.
KEGG pathway adn01100
